# Carbon fixation pathways in prokaryotes - Desulfitobacterium hafniense Y51
KEGG pathway dsy00720
Organism: Desulfitobacterium hafniense Y51 (Prokaryotes > Bacteria > Clostridia > Desulfitobacterium)
The steps and any description are KEGG's general ones. This genome's genes are matched to them by orthology.
Class: Metabolism > Energy metabolism

Carbon fixation is an important pathway for autotrophs living in various environments. Plants and cyanobacteria fix CO2 as organic compounds using solar energy mainly by the reductive pentose phosphate cycle (also called Calvin cycle, Calvin-Benson cycle, or Calvin-Benson-Bassham cycle). There are, at least, five additional carbon fixation pathways known to exist in autotrophic bacteria and archaea, which differ in reducing compounds, energy source, and oxygen sensitivity of enzymes. (i) The reductive citric acid cycle (Arnon-Buchanan cycle) is found in microaerophiles and anaerobes, such as green sulfur bacteria. In one complete turn of this cycle, four molecules of CO2 are fixed by the enzymes that are sensitive to oxygen, resulting in the production of one molecule of oxaloacetate, which is itself an intermediate of the cycle. (ii) The reductive acetyl-CoA pathway (Wood-Ljungdahl pathway) is found in strictly anaerobic bacteria and archaea (Proteobacteria, Planctomycetes, Spirochaetes, and Euryarchaeota), some of which are methane-forming. A bifunctional enzyme, carbon monoxide dehydrogenase/acetyl-CoA synthase, catalyzes the reactions from CO2 to CO and from CO2 to a methyl group, and then to generate acetyl-CoA. (iii) The 3-hydroxypropionate bicycle is found in some green non-sulphur bacteria of the family Chloroflexaceae. In one complete turn of this bicycle, three molecules of bicarbonate are converted into one molecule of pyruvate. In addition, this bicycle provides the secondary benefit of useful intermediates for biosynthesis: acetyl-CoA, glyoxylate, and succinyl-CoA. (iv) The hydroxypropionate-hydroxybutyrate cycle is found in aerobic Crenarchaeota, Acidianus, Metallosphaera, and Sulfolobales. Some of the intermediates and the carboxylation reactions are the same as in the 3-hydroxypropionate bicycle. One complete turn of this cycle generates two molecules of acetyl-CoA, one of which is reutilized in the the cycle and the other is removed for cell material biosynthesis. (v) The dicarboxylate-hydroxybutyrate cycle was named after its intermediates: succinate (a kind of dicarboxylate) and hydroxybutyrate. This cycle has been found only in Ignicoccus hospitals, a strictly anaerobic hyperthermophilic archaea. Recent genome study suggests that this cycle may exist in Desulfurococcales (to which Ignicoccus belongs) and Thermoproteales (a taxon close to the origin of archaea). The first half of the cycle, from acetyl-CoA to succinate-CoA, corresponds to the reductive citric acid cycle and the latter half of the cycle, from succinate-CoA to two molecules of acetyl-CoA, corresponds to the hydroxypropionate-hydroxybutyrate cycle.

## Reductive acetyl-CoA pathway (Wood-Ljungdahl pathway) (module M00377, complete in this genome)
1) CO2 => CO. CO + H2O + 2 Oxidized ferredoxin <=> CO2 + 2 Reduced ferredoxin + 2 H+ (R07157, EC 1.2.7.4). Catalysed by anaerobic carbon-monoxide dehydrogenase iron sulfur subunit: DSY0978, DSY1992, DSY2629, DSY4443; anaerobic carbon-monoxide dehydrogenase catalytic subunit: DSY1653, DSY2630, DSY4173, DSY4442.
2) From the substrate of step 1: CO2 => Formate. Formate + NADP+ <=> CO2 + NADPH + H+ (R00134, EC 1.17.1.10). Catalysed by formate dehydrogenase (NADP+) alpha subunit: fdhF (DSY3968).
3) Formate + Tetrahydrofolate => 10-Formyltetrahydrofolate. Tetrahydrofolate + Formate + ATP <=> ADP + Orthophosphate + 10-Formyltetrahydrofolate (R00943, EC 6.3.4.3). Catalysed by formate--tetrahydrofolate ligase: DSY0205, DSY0605.
4) 10-Formyltetrahydrofolate => 5,10-Methenyltetrahydrofolate. 5,10-Methenyltetrahydrofolate + H2O <=> 10-Formyltetrahydrofolate + H+ (R01655, EC 3.5.4.9). Catalysed by methylenetetrahydrofolate dehydrogenase (NADP+) / methenyltetrahydrofolate cyclohydrolase: DSY0607, DSY2356; methenyltetrahydrofolate cyclohydrolase: DSY0606, DSY2355.
5) 5,10-Methenyltetrahydrofolate => 5,10-Methylenetetrahydrofolate. 5,10-Methylenetetrahydrofolate + NADP+ <=> 5,10-Methenyltetrahydrofolate + NADPH (R01220, EC 1.5.1.5). Catalysed by methylenetetrahydrofolate dehydrogenase (NADP+) / methenyltetrahydrofolate cyclohydrolase: DSY0607, DSY2356.
6) 5,10-Methylenetetrahydrofolate => 5-Methyltetrahydrofolate. 5-Methyltetrahydrofolate + NAD+ <=> 5,10-Methylenetetrahydrofolate + NADH + H+ (R07168, EC 1.5.1.54). Catalysed by methylenetetrahydrofolate reductase (NADH): DSY0138.
7) CO + 5-Methyltetrahydrofolate => Tetrahydrofolate + Acetyl-CoA. 5-Methyltetrahydrofolate + Co(I) corrinoid protein + H+ <=> Methyl-Co(III) corrinoid protein + Tetrahydrofolate (R02289, EC 2.1.1.258, 2.1.1.378). Catalysed by 5-methyltetrahydrofolate corrinoid/iron sulfur protein methyltransferase: DSY0589, DSY1268, DSY1647, DSY2719, DSY4702, DSY4754, DSY4972; [methyl-Co(III) glycine betaine-specific corrinoid protein]---tetrahydrofolate methyltransferase: DSY3157. Then: Acetyl-CoA + Co(I) corrinoid protein + H+ <=> CO + Methyl-Co(III) corrinoid protein + CoA (R08433, EC 2.3.1.169). Catalysed by acetyl-CoA synthase: DSY1652. Alternatively: Tetrahydrofolate + Acetyl-CoA <=> 5-Methyltetrahydrofolate + CoA + CO (R10243, EC 2.1.1.258, 2.3.1.169). Catalysed by acetyl-CoA decarbonylase/synthase, CODH/ACS complex subunit delta: DSY1648; acetyl-CoA decarbonylase/synthase, CODH/ACS complex subunit gamma: DSY1651; acetyl-CoA synthase: DSY1652; 5-methyltetrahydrofolate corrinoid/iron sulfur protein methyltransferase: DSY0589, DSY1268, DSY1647, DSY2719, DSY4702, DSY4754, DSY4972.

## Phosphate acetyltransferase-acetate kinase pathway, acetyl-CoA => acetate (module M00579, complete in this genome)
1) Acetyl-CoA <=> Acetyl phosphate. Acetyl-CoA + Orthophosphate <=> CoA + Acetyl phosphate (R00230, EC 2.3.1.8). Catalysed by putative phosphotransacetylase: DSY0405, DSY2876.
2) Acetyl phosphate <=> Acetate. ATP + Acetate <=> ADP + Acetyl phosphate (R00315, EC 2.7.2.1). Catalysed by acetate kinase: DSY2668.

## Reductive citrate cycle (Arnon-Buchanan cycle) (module M00173, partly present)
1) Acetyl-CoA => Pyruvate. 2 Reduced ferredoxin + Acetyl-CoA + CO2 + 2 H+ <=> 2 Oxidized ferredoxin + Pyruvate + CoA (R01196, EC 1.2.7.1). Catalysed by pyruvate-ferredoxin/flavodoxin oxidoreductase: porA (DSY0115), porA (DSY4888). Alternatively: Pyruvate + CoA + Oxidized flavodoxin <=> Acetyl-CoA + CO2 + Reduced flavodoxin (R10866, EC 1.2.8.1). Catalysed by pyruvate-ferredoxin/flavodoxin oxidoreductase: porA.
2) Pyruvate => Phosphoenolpyruvate. ATP + Pyruvate + H2O <=> AMP + Phosphoenolpyruvate + Orthophosphate (R00199, EC 2.7.9.2). Catalysed by pyruvate, water dikinase: DSY3071. Alternatively: ATP + Pyruvate + Orthophosphate <=> AMP + Phosphoenolpyruvate + Diphosphate (R00206, EC 2.7.9.1). Catalysed by pyruvate, orthophosphate dikinase: pps (DSY3080).
3) Phosphoenolpyruvate => Oxaloacetate. Reaction R00345. No gene is listed for this step.
4) Oxaloacetate => (S)-Malate. (S)-Malate + NAD+ <=> Oxaloacetate + NADH + H+ (R00342, EC 1.1.1.37). Catalysed by malate dehydrogenase: DSY3584.
5) (S)-Malate <=> Fumarate. (S)-Malate <=> Fumarate + H2O (R01082, EC 4.2.1.2). Catalysed by fumarate hydratase subunit alpha: DSY3230; fumarate hydratase subunit beta: DSY3229.
6) Fumarate <=> Succinate. Quinone + Succinate <=> Hydroquinone + Fumarate (R02164, EC 1.3.5.1). Catalysed by succinate dehydrogenase flavoprotein subunit: frdA (DSY0736); succinate dehydrogenase iron-sulfur subunit: frdB (DSY0737); succinate dehydrogenase cytochrome b subunit: frdC (DSY0735).
7) Succinate => Succinyl-CoA. ATP + Succinate + CoA <=> ADP + Orthophosphate + Succinyl-CoA (R00405, EC 6.2.1.5). Catalysed by succinyl-CoA synthetase alpha subunit: DSY0246, DSY0983, DSY1925; succinyl-CoA synthetase beta subunit: DSY0245, DSY0982, DSY1926.
8) Succinyl-CoA => 2-Oxoglutarate. Reaction R01197. No gene is listed for this step.
9) 2-Oxoglutarate => Isocitrate. Isocitrate + NADP+ <=> 2-Oxoglutarate + CO2 + NADPH + H+ (R00267, EC 1.1.1.42). Catalysed by isocitrate dehydrogenase: DSY3882.
10) Isocitrate => cis-Aconitate. Reaction R01900. No gene is listed for this step.
11) cis-Aconitate => Citrate. Reaction R01325. No gene is listed for this step.
12) Citrate => (3S)-Citryl-CoA. Reaction R01322. No gene is listed for this step.
13) (3S)-Citryl-CoA => Oxaloacetate + Acetyl-CoA. Reaction R00354. No gene is listed for this step.

## Dicarboxylate-hydroxybutyrate cycle (module M00374, partly present)
1) Acetyl-CoA => Pyruvate. Reaction R01196 (porA), as in step 1 of module M00173.
2) Pyruvate => Phosphoenolpyruvate. Reaction R00199 (DSY3071), as in step 2 of module M00173.
3) Phosphoenolpyruvate => Oxaloacetate. Reaction R00345. No gene is listed for this step.
4) Oxaloacetate => (S)-Malate. Reaction R00342 (DSY3584), as in step 4 of module M00173.
5) (S)-Malate <=> Fumarate. Reaction R01082 (DSY3230, DSY3229), as in step 5 of module M00173.
6) Fumarate <=> Succinate. Reaction R02164 (frdA, frdB, frdC), as in step 6 of module M00173.
7) Succinate => Succinyl-CoA. Reaction R00405 (DSY0246, DSY0983, DSY1925, DSY0245, DSY0982, DSY1926), as in step 7 of module M00173.
8) Succinyl-CoA => Succinate semialdehyde. Reaction R09280. No gene is listed for this step.
9) Succinate semialdehyde => 4-Hydroxybutanoic acid. Reaction R09281. No gene is listed for this step.
10) 4-Hydroxybutanoic acid => 4-Hydroxybutyryl-CoA. Reaction R09279. No gene is listed for this step.
11) 4-Hydroxybutyryl-CoA => Crotonoyl-CoA. 4-Hydroxybutyryl-CoA <=> Crotonoyl-CoA + H2O (R10782, EC 4.2.1.120). Catalysed by 4-hydroxybutyryl-CoA dehydratase / vinylacetyl-CoA-Delta-isomerase: DSY4732.
12) Crotonoyl-CoA => (S)-3-Hydroxybutanoyl-CoA. Reaction R03026. No gene is listed for this step.
13) (S)-3-Hydroxybutanoyl-CoA => Acetoacetyl-CoA. Reaction R01975. No gene is listed for this step.
14) Acetoacetyl-CoA => Acetyl-CoA. 2 Acetyl-CoA <=> CoA + Acetoacetyl-CoA (R00238, EC 2.3.1.9). Catalysed by acetyl-CoA C-acetyltransferase: DSY0632, DSY0639, DSY1567, DSY1710, DSY2402, DSY3302.

## Further reactions
* Acetyl-CoA => Malonyl-CoA. ATP + Acetyl-CoA + HCO3- <=> ADP + Orthophosphate + Malonyl-CoA (R00742, EC 6.4.1.2). Catalysed by acetyl-CoA carboxylase, biotin carboxylase subunit: DSY2366; acetyl-CoA carboxylase carboxyl transferase subunit alpha: DSY1316; acetyl-CoA carboxylase carboxyl transferase subunit beta: DSY1315.
* (R)-Methylmalonyl-CoA <=> Succinyl-CoA (R00833, EC 5.4.99.2). Catalysed by methylmalonyl-CoA mutase, N-terminal domain: DSY1563; methylmalonyl-CoA mutase, C-terminal domain: DSY1564.
* Acetate => Acetyl-CoA. ATP + Acetate + CoA <=> AMP + Diphosphate + Acetyl-CoA (R00235, EC 6.2.1.1). Catalysed by acetyl-CoA synthetase: DSY0515.

## Modules complete in this genome
* Reductive acetyl-CoA pathway (Wood-Ljungdahl pathway) (M00377)
* Phosphate acetyltransferase-acetate kinase pathway, acetyl-CoA => acetate (M00579)
